Histidine metabolism in Lacticaseibacillus manihotivorans DSM 13343 = JCM 12514
Subsystem of Lactobacillus manihotivorans DSM 13343 = JCM 12514 (Tjmoutinho/Lactobacillus), a genome-scale metabolic model of Lacticaseibacillus manihotivorans DSM 13343 = JCM 12514. It holds 14 reactions and 25 genes.
The model file names no subsystems; reactions are grouped by the subsystem or pathway that their identifiers have in BiGG, VMH, KEGG or MetaCyc, so a group may be only a fragment of its pathway.

reaction | equation | compartment | EC | gene rule | PMID
5-Amino-2-oxopentanoate:2-oxoglutarate aminotransferase | 2-Oxoglutarate + L-histidinol-phosphate <-> L-Glutamate + imidazole acetol-phosphate | cytosol | 2.6.1.9 | 1423769_._3_._peg_._2972 | -
N-Formimino-L-glutamate formiminohydrolase | L-Glutamate + Formamide -> H2O + N-Formimino-L-glutamate | cytosol | 3.5.3.8 | 1423769_._3_._peg_._1212 or 1423769_._3_._peg_._1213 or 1423769_._3_._peg_._1214 | -
5-Formiminotetrahydrofolate:L-glutamate N-formiminotransferase | L-Glutamate + 5-Formiminotetrahydrofolate <-> Tetrahydrofolate + N-Formimino-L-glutamate | cytosol | 2.1.2.5 | 1423769_._3_._peg_._67 or 1423769_._3_._peg_._68 or 1423769_._3_._peg_._69 | -
1-(5-phospho-D-ribosyl)-ATP:diphosphate phospho-alpha-D-ribosyl-transferase | ATP + PRPP -> PPi + H+ + Phosphoribosyl-ATP | cytosol | 2.4.2.17 | 1423769_._3_._peg_._2988 | -
Phosphoribosyl-ATP pyrophosphohydrolase | H2O + Phosphoribosyl-ATP -> PPi + 2 H+ + Phosphoribosyl-AMP | cytosol | 3.6.1.31 | (1423769_._3_._peg_._2973 or 1423769_._3_._peg_._2974) and 1423769_._3_._peg_._2974 | -
1-(5-phospho-D-ribosyl)-AMP 1,6-hydrolase | H2O + Phosphoribosyl-AMP <-> phosphoribosylformiminoaicar-phosphate | cytosol | 3.5.4.19 | (1423769_._3_._peg_._2973 or 1423769_._3_._peg_._2974) and 1423769_._3_._peg_._2974 | -
N-(5'-Phospho-D-ribosylformimino)-5-amino-1- (5''-phospho-D-ribosyl)-4-imidazolecarboxamide ketol-isomerase | H+ + phosphoribosylformiminoaicar-phosphate <-> phosphoribulosylformimino-AICAR-phosphate | cytosol | 5.3.1.16 | 1423769_._3_._peg_._2976 or 1423769_._3_._peg_._2977 or 1423769_._3_._peg_._2978 | -
Imidazole-glycerol-3-phosphate synthase | L-Glutamine + phosphoribulosylformimino-AICAR-phosphate -> L-Glutamate + 2 H+ + D-erythro-imidazol-glycerol-phosphate + AICAR | cytosol | 2.4.2.-, 4.1.3.-, 4.3.2.10 | 1423769_._3_._peg_._2975 | -
D-erythro-1-(Imidazol-4-yl)glycerol 3-phosphate hydro-lyase | D-erythro-imidazol-glycerol-phosphate -> H2O + imidazole acetol-phosphate | cytosol | 4.2.1.19 | (1423769_._3_._peg_._2980 or 1423769_._3_._peg_._2981) or (1423769_._3_._peg_._609 or 1423769_._3_._peg_._610) | -
L-Histidinol-phosphate phosphohydrolase | H2O + L-histidinol-phosphate -> Phosphate + L-Histidinol | cytosol | 3.1.3.15 | 1423769_._3_._peg_._2784 | -
L-Histidinol:NAD+ oxidoreductase | NAD + L-Histidinol <-> NADH + H+ + L-Histidinal | cytosol | 1.1.1.23 | (1423769_._3_._peg_._2982 or 1423769_._3_._peg_._2983 or 1423769_._3_._peg_._2984 or 1423769_._3_._peg_._2985) or (1423769_._3_._peg_._2982 or 1423769_._3_._peg_._2983 or 1423769_._3_._peg_._2984 or 1423769_._3_._peg_._2985) | -
L-Histidinal:NAD+ oxidoreductase | H2O + NAD + L-Histidinal -> NADH + 2 H+ + L-Histidine | cytosol | 1.1.1.23 | (1423769_._3_._peg_._2982 or 1423769_._3_._peg_._2983 or 1423769_._3_._peg_._2984 or 1423769_._3_._peg_._2985) or (1423769_._3_._peg_._2982 or 1423769_._3_._peg_._2983 or 1423769_._3_._peg_._2984 or 1423769_._3_._peg_._2985) | -
beta-Alanyl-N(pai)-methyl-L-histidine hydrolase | H2O + Anserine <-> beta-Alanine + 1-Methylhistidine | cytosol | 3.4.13.20, 3.4.13.5 | 1423769_._3_._peg_._2017 | -
N-Formyl-L-aspartate amidohydrolase | H2O + N-Formyl-L-aspartate <-> L-Aspartate + Formate | cytosol | 3.5.1.15, 3.5.1.8 | 1423769_._3_._peg_._3352 | -